One subsystem of E. coli iJR904 (bioasp/meneco-pp), a genome-scale metabolic model of an organism or community that the file does not name: 209 reactions (part 1 of 2).
The model file names no subsystems; reactions are grouped by the subsystem or pathway that their identifiers have in BiGG, VMH, KEGG or MetaCyc, so a group may be only a fragment of its pathway.

- Applipoprotein + Phosphatidylethanolamine (dihexadecanoyl, n-C16:0) -> 2-Acyl-sn-glycero-3-phosphoethanolamine (n-C16:0) + Lipoprotein in the periplasm. Apolipoprotein N-acyltransferase (phosphatidylethanolamine, periplasm), no gene assigned.
- Acetol cytosol + H+ + NADH -> NAD+ + (R)-Propane-1,2-diol in the cytosol. Aldose reductase (acetol), no gene assigned.
- CDP-1,2-ditetradec-7-enoylglycerol + H2O -> 2 H+ + 1,2-ditetradec-7-enoyl-sn-glycerol 3-phosphate + CMP C9H12N3O8P in the cytosol. CDP-Diacylglycerol pyrophostatase (n-C14:1) (EC 3.6.1.26), no gene assigned.
- H2O + 1,2-ditetradec-7-enoyl-sn-glycerol 3-phosphate -> 1,2-Diacyl-sn-glycerol (ditetradec-7-enoyl, n-C14:1) + Phosphate in the cytosol. Phosphatidate phosphatase (n-C14:1), no gene assigned.
- 1,2-Diacyl-sn-glycerol (ditetradec-7-enoyl, n-C14:1) + ATP C10H12N5O13P3 -> ADP C10H12N5O10P2 + H+ + 1,2-ditetradec-7-enoyl-sn-glycerol 3-phosphate in the cytosol. Diacylglycerol kinase (n-C14:1), no gene assigned.
- CDP-1,2-dihexadecanoylglycerol + H2O -> 2 H+ + CMP C9H12N3O8P + 1,2-dihexadecanoyl-sn-glycerol 3-phosphate in the cytosol. CDP-Diacylglycerol pyrophostatase (n-C16:0) (EC 3.6.1.26), no gene assigned.
- H2O + 1,2-dihexadecanoyl-sn-glycerol 3-phosphate -> Phosphate + 1,2-Diacyl-sn-glycerol (dihexadecanoyl, n-C16:0) in the cytosol. Phosphatidate phosphatase (n-C16:0) (EC 3.1.3.4), no gene assigned.
- 1,2-Diacyl-sn-glycerol (dihexadecanoyl, n-C16:0) + ATP C10H12N5O13P3 -> ADP C10H12N5O10P2 + H+ + 1,2-dihexadecanoyl-sn-glycerol 3-phosphate in the cytosol. Diacylglycerol kinase (n-C16:0) (EC 2.7.1.107), no gene assigned.
- Sn-Glycero-3-phosphocholine + H2O -> Choline C5H14NO + H+ + Glycerol 3-phosphate in the cytosol. Glycerophosphodiester phosphodiesterase (Glycerophosphocholine) (EC 3.1.4.2, 3.1.4.46), no gene assigned.
- Dodecanoyl-ACP (n-C12:0ACP) + Glycerol 3-phosphate -> ACP + 1-dodecanoyl-sn-glycerol 3-phosphate in the cytosol. Glycerol-3-phosphate acyltransferase (C12:0) (EC 2.3.1.15), no gene assigned.
- 1-dodecanoyl-sn-glycerol 3-phosphate + Dodecanoyl-ACP (n-C12:0ACP) -> ACP + 1,2-didodecanoyl-sn-glycerol 3-phosphate in the cytosol. 1-tetradecanoyl-sn-glycerol 3-phosphate O-acyltransferase (n-C12:0) (EC 2.3.1.51), no gene assigned.
- CTP C9H12N3O14P3 + H+ + 1,2-didodecanoyl-sn-glycerol 3-phosphate -> CDP-1,2-didodecanoylglycerol + Diphosphate in the cytosol. CDP-diacylglycerol synthetase (n-C12:0) (EC 2.7.7.41), no gene assigned.
- CDP-1,2-didodecanoylglycerol + H2O -> 2 H+ + 1,2-didodecanoyl-sn-glycerol 3-phosphate + CMP C9H12N3O8P in the cytosol. CDP-Diacylglycerol pyrophostatase (n-C12:0) (EC 3.6.1.26), no gene assigned.
- H2O + 1,2-didodecanoyl-sn-glycerol 3-phosphate -> 1,2-Diacyl-sn-glycerol (didodecanoyl, n-C12:0) + Phosphate in the cytosol. Phosphatidate phosphatase (n-C12:0), no gene assigned.
- 1,2-Diacyl-sn-glycerol (didodecanoyl, n-C12:0) + ATP C10H12N5O13P3 -> ADP C10H12N5O10P2 + H+ + 1,2-didodecanoyl-sn-glycerol 3-phosphate in the cytosol. Diacylglycerol kinase (n-C12:0), no gene assigned.
- CDP-1,2-didodecanoylglycerol + Glycerol 3-phosphate -> H+ + CMP C9H12N3O8P + Phosphatidylglycerophosphate (didodecanoyl, n-C12:0) in the cytosol. Phosphatidylglycerol synthase (n-C12:0) (EC 2.7.8.5), no gene assigned.
- H2O + Phosphatidylglycerophosphate (didodecanoyl, n-C12:0) -> Phosphatidylglycerol (didodecanoyl, n-C12:0) + Phosphate in the cytosol. Phosphatidylglycerol phosphate phosphatase (n-C14:0) (EC 3.1.3.27), no gene assigned.
- 2-Acyl-sn-glycero-3-phosphoethanolamine (n-C12:0) + Phosphatidylglycerol (didodecanoyl, n-C12:0) -> Sn-Glycero-3-phosphoethanolamine + Acyl phosphatidylglycerol (n-C12:0) in the cytosol. Lysophospholipase L2 (acyltransferase, 2-acyl-glycerophosphoethanolamine, n-C12:0), no gene assigned.
- Sn-Glycero-3-phosphoethanolamine + H2O -> H+ + Glycerol 3-phosphate + Ethanolamine in the cytosol. Glycerophosphodiester phosphodiesterase (Glycerophosphoethanolamine) (EC 3.1.4.2, 3.1.4.46), no gene assigned.
- Glycerol 3-phosphate + Myristoyl-ACP (n-C14:0ACP) -> 1-tetradecanoyl-sn-glycerol 3-phosphate + ACP in the cytosol. Glycerol-3-phosphate acyltransferase (C14:0) (EC 2.3.1.15), no gene assigned.
- 1-tetradecanoyl-sn-glycerol 3-phosphate + Myristoyl-ACP (n-C14:0ACP) -> 1,2-ditetradecanoyl-sn-glycerol 3-phosphate + ACP in the cytosol. 1-tetradecanoyl-sn-glycerol 3-phosphate O-acyltransferase (n-C14:0) (EC 2.3.1.51), no gene assigned.
- CTP C9H12N3O14P3 + H+ + 1,2-ditetradecanoyl-sn-glycerol 3-phosphate -> CDP-1,2-ditetradecanoylglycerol + Diphosphate in the cytosol. CDP-diacylglycerol synthetase (n-C14:0) (EC 2.7.7.41), no gene assigned.
- CDP-1,2-ditetradecanoylglycerol + H2O -> 1,2-ditetradecanoyl-sn-glycerol 3-phosphate + 2 H+ + CMP C9H12N3O8P in the cytosol. CDP-Diacylglycerol pyrophostatase (n-C14:0) (EC 3.6.1.26), no gene assigned.
- H2O + 1,2-ditetradecanoyl-sn-glycerol 3-phosphate -> 1,2-Diacyl-sn-glycerol (ditetradecanoyl, n-C14:0) + Phosphate in the cytosol. Phosphatidate phosphatase (n-C14:0), no gene assigned.
- 1,2-Diacyl-sn-glycerol (ditetradecanoyl, n-C14:0) + ATP C10H12N5O13P3 -> 1,2-ditetradecanoyl-sn-glycerol 3-phosphate + ADP C10H12N5O10P2 + H+ in the cytosol. Diacylglycerol kinase (n-C14:0), no gene assigned.
- CDP-1,2-ditetradecanoylglycerol + Glycerol 3-phosphate -> H+ + Phosphatidylglycerophosphate (ditetradecanoyl, n-C14:0) + CMP C9H12N3O8P in the cytosol. Phosphatidylglycerol synthase (n-C14:0), no gene assigned.
- H2O + Phosphatidylglycerophosphate (ditetradecanoyl, n-C14:0) -> Phosphate + Phosphatidylglycerol (ditetradecanoyl, n-C14:0) in the cytosol. Phosphatidylglycerol phosphate phosphatase (n-C14:0), no gene assigned.
- 2-Acyl-sn-glycero-3-phosphoethanolamine (n-C14:0) + Phosphatidylglycerol (ditetradecanoyl, n-C14:0) -> Sn-Glycero-3-phosphoethanolamine + Acyl phosphatidylglycerol (n-C14:0) in the cytosol. Lysophospholipase L2 (acyltransferase, 2-acyl-glycerophosphoethanolamine, n-C14:0), no gene assigned.
- 2-Acyl-sn-glycero-3-phosphoglycerol (n-C14:0) + Phosphatidylglycerol (ditetradecanoyl, n-C14:0) -> Glycerophosphoglycerol + Acyl phosphatidylglycerol (n-C14:0) in the cytosol. Lysophospholipase L2 (acyltransferase, 2-acyl-glycerophosphoglycerol, n-C14:0), no gene assigned.
- CDP-1,2-ditetradecanoylglycerol + ser-L -> H+ + Phosphatidylserine (ditetradecanoyl, n-C14:0) + CMP C9H12N3O8P in the cytosol. Phosphatidylserine syntase (n-C14:0), no gene assigned.
- H+ + Phosphatidylserine (ditetradecanoyl, n-C14:0) -> CO2 + Phosphatidylethanolamine (ditetradecanoyl, n-C14:0) in the cytosol. Phosphatidylserine decarboxylase (n-C14:0), no gene assigned.
- Glycerol 3-phosphate + Cis-tetradec-7-enoyl-[acyl-carrier protein] (n-C14:1) -> ACP + 1-tetradec-7-enoyl-sn-glycerol 3-phosphate in the cytosol. Glycerol-3-phosphate acyltransferase (C14:1) (EC 2.3.1.15), no gene assigned.
- 1-tetradec-7-enoyl-sn-glycerol 3-phosphate + Cis-tetradec-7-enoyl-[acyl-carrier protein] (n-C14:1) -> 1,2-ditetradec-7-enoyl-sn-glycerol 3-phosphate + ACP in the cytosol. 1-tetradec-7-enoyl-sn-glycerol 3-phosphate O-acyltransferase (n-C14:1) (EC 2.3.1.51), no gene assigned.
- Glycerol 3-phosphate + Palmitoyl-ACP (n-C16:0ACP) -> ACP + 1-hexadecanoyl-sn-glycerol 3-phosphate in the cytosol. Glycerol-3-phosphate acyltransferase (C16:0) (EC 2.3.1.15), no gene assigned.
- 1-hexadecanoyl-sn-glycerol 3-phosphate + Palmitoyl-ACP (n-C16:0ACP) -> ACP + 1,2-dihexadecanoyl-sn-glycerol 3-phosphate in the cytosol. 1-hexadecanoyl-sn-glycerol 3-phosphate O-acyltransferase (n-C16:0) (EC 2.3.1.51), no gene assigned.
- Glycerol 3-phosphate + Cis-hexadec-9-enoyl-[acyl-carrier protein] (n-C16:1) -> 1-hexadec-9-enoyl-sn-glycerol 3-phosphate + ACP in the cytosol. Glycerol-3-phosphate acyltransferase (C16:1) (EC 2.3.1.15), no gene assigned.
- 1-hexadec-9-enoyl-sn-glycerol 3-phosphate + Cis-hexadec-9-enoyl-[acyl-carrier protein] (n-C16:1) -> ACP + 1,2-dihexadec-9-enoyl-sn-glycerol 3-phosphate in the cytosol. 1-hexadec-7-enoyl-sn-glycerol 3-phosphate O-acyltransferase (n-C16:1) (EC 2.3.1.51), no gene assigned.
- CTP C9H12N3O14P3 + H+ + 1,2-dihexadec-9-enoyl-sn-glycerol 3-phosphate -> CDP-1,2-dihexadec-9-enoylglycerol + Diphosphate in the cytosol. CDP-diacylglycerol synthetase (n-C16:1) (EC 2.7.7.41), no gene assigned.
- CDP-1,2-dihexadec-9-enoylglycerol + H2O -> 2 H+ + 1,2-dihexadec-9-enoyl-sn-glycerol 3-phosphate + CMP C9H12N3O8P in the cytosol. CDP-Diacylglycerol pyrophostatase (n-C16:1) (EC 3.6.1.26), no gene assigned.
- H2O + 1,2-dihexadec-9-enoyl-sn-glycerol 3-phosphate -> 1,2-Diacyl-sn-glycerol (dihexadec-9-enoyl, n-C16:1) + Phosphate in the cytosol. Phosphatidate phosphatase (n-C16:1), no gene assigned.
- 1,2-Diacyl-sn-glycerol (dihexadec-9-enoyl, n-C16:1) + ATP C10H12N5O13P3 -> ADP C10H12N5O10P2 + H+ + 1,2-dihexadec-9-enoyl-sn-glycerol 3-phosphate in the cytosol. Diacylglycerol kinase (n-C16:1), no gene assigned.
- CDP-1,2-dihexadec-9-enoylglycerol + Glycerol 3-phosphate -> H+ + Phosphatidylglycerophosphate (dihexadec-9-enoyl, n-C16:1) + CMP C9H12N3O8P in the cytosol. Phosphatidylglycerol synthase (n-C16:1) (EC 2.7.8.5), no gene assigned.
- H2O + Phosphatidylglycerophosphate (dihexadec-9-enoyl, n-C16:1) -> Phosphate + Phosphatidylglycerol (dihexadec-9-enoyl, n-C16:1) in the cytosol. Phosphatidylglycerol phosphate phosphatase (n-C16:1) (EC 3.1.3.27), no gene assigned.
- 2 S-Adenosyl-L-methionine + Phosphatidylglycerol (dihexadec-9-enoyl, n-C16:1) -> 2 H+ + Cyclopropane phosphatidylglycerol (dihexadec-9,10-cyclo-anoyl, n-C16:0 cyclo) + 2 S-Adenosyl-L-homocysteine in the cytosol. Cyclopropane fatty acid synthase (Phosphatidylglycerol, n-C16:0) (EC 2.1.1.79), no gene assigned.
- 2-Acyl-sn-glycero-3-phosphoethanolamine (n-C16:1) + Phosphatidylglycerol (dihexadec-9-enoyl, n-C16:1) -> Sn-Glycero-3-phosphoethanolamine + Acyl phosphatidylglycerol (n-C16:1) in the cytosol. Lysophospholipase L2 (acyltransferase, 2-acyl-glycerophosphoethanolamine, n-C16:1), no gene assigned.
- 2-Acyl-sn-glycero-3-phosphoglycerol (n-C16:1) + Phosphatidylglycerol (dihexadec-9-enoyl, n-C16:1) -> Acyl phosphatidylglycerol (n-C16:1) + Glycerophosphoglycerol in the cytosol. Lysophospholipase L2 (acyltransferase, 2-acyl-glycerophosphoglycerol, n-C16:1), no gene assigned.
- CDP-1,2-dihexadec-9-enoylglycerol + ser-L -> H+ + Phosphatidylserine (dihexadec-9-enoyl, n-C16:1) + CMP C9H12N3O8P in the cytosol. Phosphatidylserine syntase (n-C16:1) (EC 2.7.8.8), no gene assigned.
- H+ + Phosphatidylserine (dihexadec-9-enoyl, n-C16:1) -> CO2 + Phosphatidylethanolamine (dihexadec-9enoyl, n-C16:1) in the cytosol. Phosphatidylserine decarboxylase (n-C16:1) (EC 4.1.1.65), no gene assigned.
- 2 S-Adenosyl-L-methionine + Phosphatidylethanolamine (dihexadec-9enoyl, n-C16:1) -> 2 H+ + Cyclopropane phosphatidylethanolamine (dihexadec-9,10-cyclo-anoyl, n-C16:0 cyclo) + 2 S-Adenosyl-L-homocysteine in the cytosol. Cyclopropane fatty acid synthase (Phosphatidylethanolamine, n-C16:0) (EC 2.1.1.79), no gene assigned.
- Glycerol 3-phosphate + Octadecanoyl-ACP (n-C18:0ACP) -> 1-octadecanoyl-sn-glycerol 3-phosphate + ACP in the cytosol. Glycerol-3-phosphate acyltransferase (C18:0) (EC 2.3.1.15), no gene assigned.
- 1-octadecanoyl-sn-glycerol 3-phosphate + Octadecanoyl-ACP (n-C18:0ACP) -> ACP + 1,2-dioctadecanoyl-sn-glycerol 3-phosphate in the cytosol. 1-octadecanoyl-sn-glycerol 3-phosphate O-acyltransferase (n-C18:0) (EC 2.3.1.51), no gene assigned.
- CTP C9H12N3O14P3 + H+ + 1,2-dioctadecanoyl-sn-glycerol 3-phosphate -> Diphosphate + CDP-1,2-dioctadecanoylglycerol in the cytosol. CDP-diacylglycerol synthetase (n-C18:0) (EC 2.7.7.41), no gene assigned.
- CDP-1,2-dioctadecanoylglycerol + H2O -> 2 H+ + CMP C9H12N3O8P + 1,2-dioctadecanoyl-sn-glycerol 3-phosphate in the cytosol. CDP-Diacylglycerol pyrophostatase (n-C18:0) (EC 3.6.1.26), no gene assigned.
- H2O + 1,2-dioctadecanoyl-sn-glycerol 3-phosphate -> Phosphate + 1,2-Diacyl-sn-glycerol (dioctadecanoyl, n-C18:0) in the cytosol. Phosphatidate phosphatase (n-C18:0), no gene assigned.
- 1,2-Diacyl-sn-glycerol (dioctadecanoyl, n-C18:0) + ATP C10H12N5O13P3 -> ADP C10H12N5O10P2 + H+ + 1,2-dioctadecanoyl-sn-glycerol 3-phosphate in the cytosol. Diacylglycerol kinase (n-C18:0), no gene assigned.
- CDP-1,2-dioctadecanoylglycerol + Glycerol 3-phosphate -> Phosphatidylglycerophosphate (dioctadecanoyl, n-C18:0) + H+ + CMP C9H12N3O8P in the cytosol. Phosphatidylglycerol synthase (n-C18:0) (EC 2.7.8.5), no gene assigned.
- H2O + Phosphatidylglycerophosphate (dioctadecanoyl, n-C18:0) -> Phosphatidylglycerol (dioctadecanoyl, n-C18:0) + Phosphate in the cytosol. Phosphatidylglycerol phosphate phosphatase (n-C18:0) (EC 3.1.3.27), no gene assigned.
- 2-Acyl-sn-glycero-3-phosphoethanolamine (n-C18:0) + Phosphatidylglycerol (dioctadecanoyl, n-C18:0) -> Sn-Glycero-3-phosphoethanolamine + Acyl phosphatidylglycerol (n-C18:0) in the cytosol. Lysophospholipase L2 (acyltransferase, 2-acyl-glycerophosphoethanolamine, n-C18:0), no gene assigned.
- 2-Acyl-sn-glycero-3-phosphoglycerol (n-C18:0) + Phosphatidylglycerol (dioctadecanoyl, n-C18:0) -> Glycerophosphoglycerol + Acyl phosphatidylglycerol (n-C18:0) in the cytosol. Lysophospholipase L2 (acyltransferase, 2-acyl-glycerophosphoglycerol, n-C18:0), no gene assigned.
- CDP-1,2-dioctadecanoylglycerol + ser-L -> H+ + Phosphatidylserine (dioctadecanoyl, n-C18:0) + CMP C9H12N3O8P in the cytosol. Phosphatidylserine syntase (n-C18:0) (EC 2.7.8.8), no gene assigned.
- H+ + Phosphatidylserine (dioctadecanoyl, n-C18:0) -> CO2 + Phosphatidylethanolamine (dioctadecanoyl, n-C18:0) in the cytosol. Phosphatidylserine decarboxylase (n-C18:0) (EC 4.1.1.65), no gene assigned.
- Glycerol 3-phosphate + Cis-octadec-11-enoyl-[acyl-carrier protein] (n-C18:1) -> 1-octadec-11-enoyl-sn-glycerol 3-phosphate + ACP in the cytosol. Glycerol-3-phosphate acyltransferase (C18:1) (EC 2.3.1.15), no gene assigned.
- 1-octadec-11-enoyl-sn-glycerol 3-phosphate + Cis-octadec-11-enoyl-[acyl-carrier protein] (n-C18:1) -> 1,2-dioctadec-11-enoyl-sn-glycerol 3-phosphate + ACP in the cytosol. 1-octadec-7-enoyl-sn-glycerol 3-phosphate O-acyltransferase (n-C18:1) (EC 2.3.1.51), no gene assigned.
- H2O + 1,2-dioctadec-11-enoyl-sn-glycerol 3-phosphate -> 1,2-Diacyl-sn-glycerol (dioctadec-11-enoyl, n-C18:1) + Phosphate in the cytosol. Phosphatidate phosphatase (n-C18:1), no gene assigned.
- 1,2-Diacyl-sn-glycerol (dioctadec-11-enoyl, n-C18:1) + ATP C10H12N5O13P3 -> 1,2-dioctadec-11-enoyl-sn-glycerol 3-phosphate + ADP C10H12N5O10P2 + H+ in the cytosol. Diacylglycerol kinase (n-C18:1), no gene assigned.
- CDP-1,2-ditetradec-7-enoylglycerol + Glycerol 3-phosphate -> Phosphatidylglycerophosphate (ditetradec-7-enoyl, n-C14:1) + H+ + CMP C9H12N3O8P in the cytosol. Phosphatidylglycerol synthase (n-C14:1), no gene assigned.
- H2O + Phosphatidylglycerophosphate (ditetradec-7-enoyl, n-C14:1) -> Phosphate + Phosphatidylglycerol (ditetradec-7-enoyl, n-C14:1) in the cytosol. Phosphatidylglycerol phosphate phosphatase (n-C14:1), no gene assigned.
- 2-Acyl-sn-glycero-3-phosphoethanolamine (n-C14:1) + Phosphatidylglycerol (ditetradec-7-enoyl, n-C14:1) -> Sn-Glycero-3-phosphoethanolamine + Acyl phosphatidylglycerol (n-C14:1) in the cytosol. Lysophospholipase L2 (acyltransferase, 2-acyl-glycerophosphoethanolamine, n-C14:1), no gene assigned.
- 2-Acyl-sn-glycero-3-phosphoglycerol (n-C14:1) + Phosphatidylglycerol (ditetradec-7-enoyl, n-C14:1) -> Glycerophosphoglycerol + Acyl phosphatidylglycerol (n-C14:1) in the cytosol. Lysophospholipase L2 (acyltransferase, 2-acyl-glycerophosphoglycerol, n-C14:1), no gene assigned.
- CDP-1,2-dihexadecanoylglycerol + Glycerol 3-phosphate -> H+ + Phosphatidylglycerophosphate (dihexadecanoyl, n-C16:0) + CMP C9H12N3O8P in the cytosol. Phosphatidylglycerol synthase (n-C16:0) (EC 2.7.8.5), no gene assigned.
- H2O + Phosphatidylglycerophosphate (dihexadecanoyl, n-C16:0) -> Phosphatidylglycerol (dihexadecanoyl, n-C16:0) + Phosphate in the cytosol. Phosphatidylglycerol phosphate phosphatase (n-C16:0) (EC 3.1.3.27), no gene assigned.
- 2-Acyl-sn-glycero-3-phosphoethanolamine (n-C16:0) + Phosphatidylglycerol (dihexadecanoyl, n-C16:0) -> Sn-Glycero-3-phosphoethanolamine + Acyl phosphatidylglycerol (n-C16:0) in the cytosol. Lysophospholipase L2 (acyltransferase, 2-acyl-glycerophosphoethanolamine, n-C16:0), no gene assigned.
- 2-Acyl-sn-glycero-3-phosphoglycerol (n-C16:0) + Phosphatidylglycerol (dihexadecanoyl, n-C16:0) -> Glycerophosphoglycerol + Acyl phosphatidylglycerol (n-C16:0) in the cytosol. Lysophospholipase L2 (acyltransferase, 2-acyl-glycerophosphoglycerol, n-C16:0), no gene assigned.
- CDP-1,2-dioctadec-11-enoylglycerol + Glycerol 3-phosphate -> H+ + CMP C9H12N3O8P + Phosphatidylglycerophosphate (dioctadec-11-enoyl, n-C18:1) in the cytosol. Phosphatidylglycerol synthase (n-C18:1) (EC 2.7.8.5), no gene assigned.
- H2O + Phosphatidylglycerophosphate (dioctadec-11-enoyl, n-C18:1) -> Phosphate + Phosphatidylglycerol (dioctadec-11-enoyl, n-C18:1) in the cytosol. Phosphatidylglycerol phosphate phosphatase (n-C18:1) (EC 3.1.3.27), no gene assigned.
- 2 S-Adenosyl-L-methionine + Phosphatidylglycerol (dioctadec-11-enoyl, n-C18:1) -> 2 H+ + Cyclopropane phosphatidylglycerol (dioctadec-11,12-cyclo-anoyl, n-C18:0 cyclo) + 2 S-Adenosyl-L-homocysteine in the cytosol. Cyclopropane fatty acid synthase (Phosphatidylglycerol, n-C18:0) (EC 2.1.1.79), no gene assigned.
- 2-Acyl-sn-glycero-3-phosphoethanolamine (n-C18:1) + Phosphatidylglycerol (dioctadec-11-enoyl, n-C18:1) -> Sn-Glycero-3-phosphoethanolamine + Acyl phosphatidylglycerol (n-C18:1) in the cytosol. Lysophospholipase L2 (acyltransferase, 2-acyl-glycerophosphoethanolamine, n-C18:1), no gene assigned.
- 2-Acyl-sn-glycero-3-phosphoglycerol (n-C18:1) + Phosphatidylglycerol (dioctadec-11-enoyl, n-C18:1) -> Glycerophosphoglycerol + Acyl phosphatidylglycerol (n-C18:1) in the cytosol. Lysophospholipase L2 (acyltransferase, 2-acyl-glycerophosphoglycerol, n-C18:1), no gene assigned.
- 2-Acyl-sn-glycero-3-phosphoglycerol (n-C12:0) + Phosphatidylglycerol (didodecanoyl, n-C12:0) -> Glycerophosphoglycerol + Acyl phosphatidylglycerol (n-C12:0) in the cytosol. Lysophospholipase L2 (acyltransferase, 2-acyl-glycerophosphoglycerol, n-C12:0), no gene assigned.
- CDP-1,2-didodecanoylglycerol + ser-L -> H+ + Phosphatidylserine (didodecanoyl, n-C12:0) + CMP C9H12N3O8P in the cytosol. Phosphatidylserine syntase (n-C12:0) (EC 2.7.8.8), no gene assigned.
- Sn-Glycero-3-phosphocholine + H2O -> Glycerol 3-phosphate + Choline C5H14NO + H+ in the periplasm. Glycerophosphodiester phosphodiesterase (Glycerophosphocholine) (EC 3.1.4.2, 3.1.4.46), no gene assigned.
- Glycerophosphoserine + H2O -> H+ + ser-L + Glycerol 3-phosphate in the cytosol. Glycerophosphodiester phosphodiesterase (Glycerophosphoserine) (EC 3.1.4.46), no gene assigned.
- CDP-1,2-ditetradec-7-enoylglycerol + ser-L -> H+ + Phosphatidylserine (ditetradec-7-enoyl, n-C14:1) + CMP C9H12N3O8P in the cytosol. Phosphatidylserine syntase (n-C14:1), no gene assigned.
- H+ + Phosphatidylserine (ditetradec-7-enoyl, n-C14:1) -> CO2 + Phosphatidylethanolamine (ditetradec-7-enoyl, n-C14:1) in the cytosol. Phosphatidylserine decarboxylase (n-C14:1), no gene assigned.
- CDP-1,2-dihexadecanoylglycerol + ser-L -> Phosphatidylserine (dihexadecanoyl, n-C16:0) + H+ + CMP C9H12N3O8P in the cytosol. Phosphatidylserine syntase (n-C16:0) (EC 2.7.8.8), no gene assigned.
- H+ + Phosphatidylserine (dihexadecanoyl, n-C16:0) -> CO2 + Phosphatidylethanolamine (dihexadecanoyl, n-C16:0) in the cytosol. Phosphatidylserine decarboxylase (n-C16:0) (EC 4.1.1.65), no gene assigned.
- CDP-1,2-dioctadec-11-enoylglycerol + ser-L -> H+ + Phosphatidylserine (dioctadec-11-enoyl, n-C18:1) + CMP C9H12N3O8P in the cytosol. Phosphatidylserine syntase (n-C18:1) (EC 2.7.8.8), no gene assigned.
- H+ + Phosphatidylserine (dioctadec-11-enoyl, n-C18:1) -> CO2 + Phosphatidylethanolamine (dioctadec-11-enoyl, n-C18:1) in the cytosol. Phosphatidylserine decarboxylase (n-C18:1) (EC 4.1.1.65), no gene assigned.
- 2 S-Adenosyl-L-methionine + Phosphatidylethanolamine (dioctadec-11-enoyl, n-C18:1) -> Cyclopropane phosphatidylethanolamine (dioctadec-11,12-cyclo-anoyl, n-C18:0 cyclo) + 2 H+ + 2 S-Adenosyl-L-homocysteine in the cytosol. Cyclopropane fatty acid synthase (Phosphatidylethanolamine, n-C18:0) (EC 2.1.1.79), no gene assigned.
- Glycerophosphoserine + H2O -> Glycerol 3-phosphate + ser-L + H+ in the periplasm. Glycerophosphodiester phosphodiesterase (Glycerophosphoserine) (EC 3.1.4.46), no gene assigned.
- Sn-Glycero-3-phospho-1-inositol + H2O -> H+ + Myo-Inositol + Glycerol 3-phosphate in the cytosol. Glycerophosphodiester phosphodiesterase (Glycerophosphoinositol) (EC 3.1.4.44), no gene assigned.
- Sn-Glycero-3-phospho-1-inositol + H2O -> Glycerol 3-phosphate + Myo-Inositol + H+ in the periplasm. Glycerophosphodiester phosphodiesterase (Glycerophosphoinositol) (EC 3.1.4.44), no gene assigned.
- 1-tetradecanoyl-sn-glycerol 3-phosphate + H2O -> Tetradecanoate (n-C14:0) + Glycerol 3-phosphate + H+ in the periplasm. Lysophospholipase L1 (2-acylglycerophosphotidate, n-C14:0) (periplasm) (EC 3.1.1.5), no gene assigned.
- 1-Acyl-sn-glycero-3-phosphoglycerol (n-C14:0) + H2O -> Tetradecanoate (n-C14:0) + H+ + Glycerophosphoglycerol in the periplasm. Lysophospholipase L1 (2-acylglycerophosphoglycerol, n-C14:0) (periplasm), no gene assigned.
- Glycerophosphoglycerol + H2O -> Glycerol 3-phosphate + Glycerol + H+ in the periplasm. Glycerophosphodiester phosphodiesterase (Glycerophosphoglycerol) (EC 3.1.4.46), no gene assigned.
- 2 Phosphatidylglycerol (didodecanoyl, n-C12:0) <-> Glycerol + Cardiolipin (tetradodecanoyl, n-C12:0) in the periplasm. Cardiolipin synthase (periplasmic, n-C12:0), no gene assigned.
- Cardiolipin (tetradodecanoyl, n-C12:0) + H2O -> Phosphatidylglycerol (didodecanoyl, n-C12:0) + 1,2-didodecanoyl-sn-glycerol 3-phosphate + H+ in the periplasm. Cardiolipin hydrolase (periplasm, n-C12:0), no gene assigned.
- H2O + 1,2-didodecanoyl-sn-glycerol 3-phosphate -> 1,2-Diacyl-sn-glycerol (didodecanoyl, n-C12:0) + Phosphate in the periplasm. Phosphatidate phosphatase (periplasmic, n-C12:0), no gene assigned.
- H2O + 1,2-didodecanoyl-sn-glycerol 3-phosphate -> Dodecanoate (n-C12:0) + 2-dodecanoyl-sn-glycerol 3-phosphate in the periplasm. Phospholipase A1 (phosphatidate, n-C12:0) (periplasm) (EC 3.1.1.32), no gene assigned.
- H2O + 1,2-didodecanoyl-sn-glycerol 3-phosphate -> Dodecanoate (n-C12:0) + 1-dodecanoyl-sn-glycerol 3-phosphate + H+ in the periplasm. Phospholipase A2 (phosphatidate, n-C12:0) (periplasm) (EC 3.1.1.4), no gene assigned.
- 1-dodecanoyl-sn-glycerol 3-phosphate + H2O -> Glycerol 3-phosphate + Dodecanoate (n-C12:0) + H+ in the periplasm. Lysophospholipase L1 (2-acylglycerophosphotidate, n-C12:0) (periplasm) (EC 3.1.1.5), no gene assigned.
- H2O + Phosphatidylglycerol (didodecanoyl, n-C12:0) -> Dodecanoate (n-C12:0) + H+ + 2-Acyl-sn-glycero-3-phosphoglycerol (n-C12:0) in the periplasm. Phospholipase A1 (phosphatidylglycerol, n-C12:0) (periplasm), no gene assigned.
- H2O + Phosphatidylglycerol (didodecanoyl, n-C12:0) -> 1-Acyl-sn-glycero-3-phosphoglycerol (n-C12:0) + Dodecanoate (n-C12:0) + H+ in the periplasm. Phospholipase A2 (phosphatidylglycerol, n-C12:0) (periplasm), no gene assigned.
- 1-Acyl-sn-glycero-3-phosphoglycerol (n-C12:0) + H2O -> Dodecanoate (n-C12:0) + H+ + Glycerophosphoglycerol in the periplasm. Lysophospholipase L1 (2-acylglycerophosphoglycerol, n-C12:0) (periplasm), no gene assigned.
- 2 Phosphatidylglycerol (ditetradecanoyl, n-C14:0) <-> Glycerol + Cardiolipin (tetratetradecanoyl, n-C14:0) in the periplasm. Cardiolipin synthase (periplasmic, n-C14:0), no gene assigned.
- Cardiolipin (tetratetradecanoyl, n-C14:0) + H2O -> Phosphatidylglycerol (ditetradecanoyl, n-C14:0) + 1,2-ditetradecanoyl-sn-glycerol 3-phosphate + H+ in the periplasm. Cardiolipin hydrolase (periplasm, n-C14:0), no gene assigned.
- H2O + 1,2-ditetradecanoyl-sn-glycerol 3-phosphate -> Tetradecanoate (n-C14:0) + 2-tetradecanoyl-sn-glycerol 3-phosphate in the periplasm. Phospholipase A1 (phosphatidate, n-C14:0) (periplasm) (EC 3.1.1.32), no gene assigned.

Subsystem: Glycerophospholipid metabolism